One subsystem of SRR9275455.asm1 (Gibbons-Lab/2021_microbiome_course_data), a genome-scale metabolic model of an organism or community that the file does not name: 73 reactions and 1 gene.
The model file names no subsystems; reactions are grouped by the subsystem or pathway that their identifiers have in BiGG, VMH, KEGG or MetaCyc, so a group may be only a fragment of its pathway.

- 3 oxo 4Z decenoyl CoA + H+ + NADPH <=> 3 Hydroxy 4Z decenoyl CoA + NADP+ in the cytosol. 3R  3 Hydroxyacyl CoANADP oxidoreductase, no gene assigned.
- 3 Hydroxy 4Z decenoyl CoA <=> 2 trans 4 cis decadienoyl CoA + H2O in the cytosol. 3 hydroxyacyl Coa dehydratase   R  3 hydroxy  4Z  decenyl CoA, no gene assigned.
- 3 Hydroxy 4Z decenoyl CoA + H2O => 3 Hydroxy 4Z decenic acid + CoA + H+ in the cytosol. R hydroxy phenyl acyl CoA thioesterase  C101, encoded by k141_30_48.
- 3 Hydroxy 4Z decenic acid + ATP + CoA => 3 Hydroxy 4Z decenoyl CoA + AMP + Diphosphate in the cytosol. R 3 Hydroxyacid Acyl CoA Synthetase  C101, no gene assigned.
- 3 oxo 5Z tetradecenyl CoA + H+ + NADPH <=> 3 hydroxy 5Z tetradecenyl CoA + NADP+ in the cytosol. R  Hydroxyacyl CoANADP oxidoreductase, no gene assigned.
- 3 hydroxy 5Z tetradecenyl CoA <=> H2O + Trans cis tetradeca 2 5 dienoyl CoA in the cytosol. 3 hydroxyacyl Coa dehydratase   3R  3 hydroxy  5Z  tetradecenyl CoA, no gene assigned.
- 3 hydroxy 5Z tetradecenyl CoA + H2O => 3 hydroxy 5Z tetradecenic acid + CoA + H+ in the cytosol. R hydroxy acyl CoA thioesterase  C141, encoded by k141_30_48.
- 3 hydroxy 5Z tetradecenic acid + ATP + CoA => 3 hydroxy 5Z tetradecenyl CoA + AMP + Diphosphate in the cytosol. R 3 Hydroxyacid Acyl CoA Synthetase  C141, no gene assigned.
- 3 oxoheptanoyl CoA + H+ + NADPH <=> 3 Hydroxyheptanoyl CoA + NADP+ in the cytosol. 3R  3 Hydroxyacyl CoANADP oxidoreductase, no gene assigned.
- 3 Hydroxyheptanoyl CoA <=> H2O + Hep 2 enoyl CoA in the cytosol. 3 hydroxyacyl Coa dehydratase   3R  3 hydroxyheptanoyl CoA, no gene assigned.
- 3 Hydroxyheptanoyl CoA + H2O => 3 hydroxyheptanoic acid + CoA + H+ in the cytosol. R hydroxy acyl CoA thioesterase  C70, encoded by k141_30_48.
- 3 hydroxyheptanoic acid + ATP + CoA => 3 Hydroxyheptanoyl CoA + AMP + Diphosphate in the cytosol. R 3 Hydroxyacid Acyl CoA Synthetase  C70, no gene assigned.
- 3 Oxononanoyl CoA + H+ + NADPH <=> 3 Hydroxynonanoyl CoA + NADP+ in the cytosol. 3R  3 Hydroxyacyl CoANADP oxidoreductase, no gene assigned.
- 3 Hydroxynonanoyl CoA <=> H2O + Nona 2 enoyl CoA in the cytosol. 3 hydroxyacyl Coa dehydratase   3R  3 hydroxynonanoyl CoA, no gene assigned.
- 3 Hydroxynonanoyl CoA + H2O => 3 hydroxynonanoic acid + CoA + H+ in the cytosol. R hydroxy acyl CoA thioesterase  C90, encoded by k141_30_48.
- 3 hydroxynonanoic acid + ATP + CoA => 3 Hydroxynonanoyl CoA + AMP + Diphosphate in the cytosol. R 3 Hydroxyacid Acyl CoA Synthetase  C90, no gene assigned.
- 3 Oxophenyldecanoyl CoA + H+ + NADPH <=> 3 Hydroxyphenyldecanoyl CoA + NADP+ in the cytosol. R  Hydroxyacyl CoANADP oxidoreductase, no gene assigned.
- 3 Hydroxyphenyldecanoyl CoA <=> H2O + Phenyl deca 2 enoyl CoA in the cytosol. 3 hydroxyacyl Coa dehydratase   3R  3 hydroxyphenyldecanoyl CoA, no gene assigned.
- 3 Hydroxyphenyldecanoyl CoA + H2O => 3 Hydroxy 10 phenyldecanoic acid + CoA + H+ in the cytosol. R hydroxy phenyl acyl CoA thioesterase  Phenyl C100, encoded by k141_30_48.
- 3 Hydroxy 10 phenyldecanoic acid + ATP + CoA => 3 Hydroxyphenyldecanoyl CoA + AMP + Diphosphate in the cytosol. R 3 Hydroxyacid Acyl CoA Synthetase  Phenyl C100, no gene assigned.
- 3 Oxophenylbutanoyl CoA + H+ + NADPH <=> 3 Hydroxyphenylbutanoyl CoA + NADP+ in the cytosol. R  Hydroxyacyl CoANADP oxidoreductase, no gene assigned.
- 3 Hydroxyphenylbutanoyl CoA <=> H2O + 4 Phenyl but 2 enoyl CoA in the cytosol. 3 hydroxyacyl Coa dehydratase   3R  3 hydroxyphenylbutanoyl CoA, no gene assigned.
- 3 Hydroxyphenylbutanoyl CoA + H2O => 3 Hydroxyphenylbutanoic acid + CoA + H+ in the cytosol. R hydroxy phenyl acyl CoA thioesterase  Phenyl C40, encoded by k141_30_48.
- 3 Hydroxyphenylbutanoic acid + ATP + CoA => 3 Hydroxyphenylbutanoyl CoA + AMP + Diphosphate in the cytosol. R 3 Hydroxyacid Acyl CoA Synthetase  Phenyl C40, no gene assigned.
- 3 Oxophenylpentanoyl CoA + H+ + NADPH <=> 3 Hydroxyphenylpentanoyl CoA + NADP+ in the cytosol. R  Hydroxyacyl CoANADP oxidoreductase, no gene assigned.
- 3 Hydroxyphenylpentanoyl CoA <=> H2O + Phenyl pent 2 enoyl CoA in the cytosol. 3 hydroxyacyl Coa dehydratase   3R  3 hydroxyphenylpentanoyl CoA, no gene assigned.
- 3 Hydroxyphenylpentanoyl CoA + H2O => 3 Hydroxy 5 phenylpentanoic acic + CoA + H+ in the cytosol. R hydroxy phenyl acyl CoA thioesterase  Phenyl C50, encoded by k141_30_48.
- 3 Hydroxy 5 phenylpentanoic acic + ATP + CoA => 3 Hydroxyphenylpentanoyl CoA + AMP + Diphosphate in the cytosol. R 3 Hydroxyacid Acyl CoA Synthetase  Phenyl C50, no gene assigned.
- 3 Oxophenylhexanoyl CoA + H+ + NADPH <=> 3 Hydroxyphenylhexanoyl CoA + NADP+ in the cytosol. R  Hydroxyacyl CoANADP oxidoreductase, no gene assigned.
- 3 Hydroxyphenylhexanoyl CoA <=> H2O + Phenyl hexa 2 enoyl CoA in the cytosol. 3 hydroxyacyl Coa dehydratase   3R  3 hydroxyphenylhexanoyl CoA, no gene assigned.
- 3 Hydroxyphenylhexanoyl CoA + H2O => 3 Hydroxy 6 phenylhexanoic acid + CoA + H+ in the cytosol. R hydroxy phenyl acyl CoA thioesterase  Phenyl C60, encoded by k141_30_48.
- 3 Hydroxy 6 phenylhexanoic acid + ATP + CoA => 3 Hydroxyphenylhexanoyl CoA + AMP + Diphosphate in the cytosol. R 3 Hydroxyacid Acyl CoA Synthetase  Phenyl C60, no gene assigned.
- 3 Oxophenylheptanoyl CoA + H+ + NADPH <=> 3 Hydroxyphenylheptanoyl CoA + NADP+ in the cytosol. R  Hydroxyacyl CoANADP oxidoreductase, no gene assigned.
- 3 Hydroxyphenylheptanoyl CoA <=> H2O + Phenyl hepta 2 enoyl CoA in the cytosol. 3 hydroxyacyl Coa dehydratase   3R  3 hydroxyphenylheptanoyl CoA, no gene assigned.
- 3 Hydroxyphenylheptanoyl CoA + H2O => 3 Hydroxy 7 phenylheptanoic acid + CoA + H+ in the cytosol. R hydroxy phenyl acyl CoA thioesterase  Phenyl C70, encoded by k141_30_48.
- 3 Hydroxy 7 phenylheptanoic acid + ATP + CoA => 3 Hydroxyphenylheptanoyl CoA + AMP + Diphosphate in the cytosol. R 3 Hydroxyacid Acyl CoA Synthetase  Phenyl C70, no gene assigned.
- 3 Oxophenyloctanoyl CoA + H+ + NADPH <=> 3 Hydroxyphenyloctanoyl CoA + NADP+ in the cytosol. R  Hydroxyacyl CoANADP oxidoreductase, no gene assigned.
- 3 Hydroxyphenyloctanoyl CoA <=> H2O + Phenyl octa 2 enoyl CoA in the cytosol. 3 hydroxyacyl Coa dehydratase   3R  3 hydroxyphenyloctanoyl CoA, no gene assigned.
- 3 Hydroxyphenyloctanoyl CoA + H2O => 3 Hydroxy 8 phenyloctanoic acid + CoA + H+ in the cytosol. R hydroxy phenyl acyl CoA thioesterase  Phenyl C80, encoded by k141_30_48.
- 3 Hydroxy 8 phenyloctanoic acid + ATP + CoA => 3 Hydroxyphenyloctanoyl CoA + AMP + Diphosphate in the cytosol. R 3 Hydroxyacid Acyl CoA Synthetase  Phenyl C80, no gene assigned.
- 3 Oxophenylnonanoyl CoA + H+ + NADPH <=> 3 Hydroxyphenylnonanoyl CoA + NADP+ in the cytosol. R  Hydroxyacyl CoANADP oxidoreductase, no gene assigned.
- 3 Hydroxyphenylnonanoyl CoA <=> H2O + Phenyl nona 2 enoyl CoA in the cytosol. 3 hydroxyacyl Coa dehydratase   3R  3 hydroxyphenylnonanoyl CoA, no gene assigned.
- 3 Hydroxyphenylnonanoyl CoA + H2O => 3 Hydroxy 9 phenylnonanoic acid + CoA + H+ in the cytosol. R hydroxy phenyl acyl CoA thioesterase  Phenyl C90, encoded by k141_30_48.
- 3 Hydroxy 9 phenylnonanoic acid + ATP + CoA => 3 Hydroxyphenylnonanoyl CoA + AMP + Diphosphate in the cytosol. R 3 Hydroxyacid Acyl CoA Synthetase  Phenyl C90, no gene assigned.
- 3 Oxo 6 acetylthiohexanoyl CoA + H+ + NADPH <=> 3 Hydroxy 6 acetylthiohexanoyl CoA + NADP+ in the cytosol. R  Hydroxyacyl CoANADP oxidoreductase, no gene assigned.
- 3 Hydroxy 6 acetylthiohexanoyl CoA <=> 6 acetylthiohex 2 enoyl CoA + H2O in the cytosol. 3 hydroxyacyl Coa dehydratase   3R  3 hydroxy 6 acetylthiohexanoyl CoA, no gene assigned.
- 3 Hydroxy 6 acetylthiohexanoyl CoA + H2O => 3 Hydroxy 6acetylthiohexanoic acid + CoA + H+ in the cytosol. R hydroxy acetylthio acyl CoA thioesterase  Acetylthio C60, encoded by k141_30_48.
- 3 Hydroxy 6acetylthiohexanoic acid + ATP + CoA => 3 Hydroxy 6 acetylthiohexanoyl CoA + AMP + Diphosphate in the cytosol. R 3 Hydroxyacid Acyl CoA Synthetase  Acetylthio C60, no gene assigned.
- 3 hydroxydecanoic acid + ATP + CoA => (R)-Hydroxydecanoyl-CoA + AMP + Diphosphate in the cytosol. R 3 Hydroxyacid Acyl CoA Synthetase  C100, no gene assigned.
- (R)-Hydroxydecanoyl-CoA + H2O => 3 hydroxydecanoic acid + CoA + H+ in the cytosol. R hydroxy acyl CoA thioesterase  C100, encoded by k141_30_48.
- 3 Hydroxydodecanoic acid + ATP + CoA => (R)-3-Hydroxydodecanoyl-CoA + AMP + Diphosphate in the cytosol. R 3 Hydroxyacid Acyl CoA Synthetase  C120, no gene assigned.
- (R)-3-Hydroxydodecanoyl-CoA + H2O => 3 Hydroxydodecanoic acid + CoA + H+ in the cytosol. R hydroxy acyl CoA thioesterase  C120, encoded by k141_30_48.
- 3 Hydroxydodecanoic 5 en acid + ATP + CoA => (R)-Hydroxydodecanoyl-5-en-CoA + AMP + Diphosphate in the cytosol. R 3 Hydroxyacid Acyl CoA Synthetase  C121, no gene assigned.
- (R)-Hydroxydodecanoyl-5-en-CoA + H2O => 3 Hydroxydodecanoic 5 en acid + CoA + H+ in the cytosol. R hydroxy acyl CoA thioesterase  C121, encoded by k141_30_48.
- 3 Hydroxydodecanoic 6 en acid + ATP + CoA => 3 hydroxy 6Z dodedecenyl CoA + AMP + Diphosphate in the cytosol. R 3 Hydroxyacid Acyl CoA Synthetase  C121d6, no gene assigned.
- 3 hydroxy 6Z dodedecenyl CoA + H2O => 3 Hydroxydodecanoic 6 en acid + CoA + H+ in the cytosol. R hydroxy acyl CoA thioesterase  C121d6, encoded by k141_30_48.
- 3 Hydroxytetradecanoic acid + ATP + CoA => (R)-3-hydroxytetradecanoyl-coa + AMP + Diphosphate in the cytosol. R 3 Hydroxyacid Acyl CoA Synthetase  C140, no gene assigned.
- (R)-3-hydroxytetradecanoyl-coa + H2O => 3 Hydroxytetradecanoic acid + CoA + H+ in the cytosol. R hydroxy acyl CoA thioesterase  C140, encoded by k141_30_48.
- 3 hydroxy cis myristol 7 en + ATP + CoA => (R)-3-hydroxy-cis-myristol-7-eoyl-CoA + AMP + Diphosphate in the cytosol. R 3 Hydroxyacid Acyl CoA Synthetase  C141, no gene assigned.
- (R)-3-hydroxy-cis-myristol-7-eoyl-CoA + H2O => 3 hydroxy cis myristol 7 en + CoA + H+ in the cytosol. R hydroxy acyl CoA thioesterase  C141, encoded by k141_30_48.
- 3 hydroxy 5Z 8Z tetradecedienic acid + ATP + CoA => 3 hydroxy 5Z 8Z tetradecedienyl CoA + AMP + Diphosphate in the cytosol. R 3 Hydroxyacid Acyl CoA Synthetase  C142, no gene assigned.
- 3 hydroxy 5Z 8Z tetradecedienyl CoA <=> H2O + Trans cis cis tetradec 2 5 8 trienoyl CoA in the cytosol. 3 hydroxyacyl Coa dehydratase   3R  3 hydroxy 5Z 8Z  tetradecedienyl CoA, no gene assigned.
- 3 hydroxy 5Z 8Z tetradecedienyl CoA + H2O => 3 hydroxy 5Z 8Z tetradecedienic acid + CoA + H+ in the cytosol. R hydroxy acyl CoA thioesterase  C142, encoded by k141_30_48.
- 3 Hydroxyhexadecanoic acid + ATP + CoA => 3 Hydroxyhexadecanoyl CoA + AMP + Diphosphate in the cytosol. R 3 Hydroxyacid Acyl CoA Synthetase  C160, no gene assigned.
- 3 Hydroxyhexadecanoyl CoA + H2O => 3 Hydroxyhexadecanoic acid + CoA + H+ in the cytosol. R hydroxy acyl CoA thioesterase  C160, encoded by k141_30_48.
- 3 Hydroxypentanoic acid + ATP + CoA => 3 Hydroxpypentoyl CoA + AMP + Diphosphate in the cytosol. R 3 Hydroxyacid Acyl CoA Synthetase  C50, no gene assigned.
- 3 Hydroxpypentoyl CoA + H2O => 3 Hydroxypentanoic acid + CoA + H+ in the cytosol. R hydroxy acyl CoA thioesterase  C50, encoded by k141_30_48.
- 3 hydroxyhexanoic acid + ATP + CoA => (R)-Hydroxyhexanoyl-CoA + AMP + Diphosphate in the cytosol. R 3 Hydroxyacid Acyl CoA Synthetase  C60, no gene assigned.
- (R)-Hydroxyhexanoyl-CoA + H2O => 3 hydroxyhexanoic acid + CoA + H+ in the cytosol. R hydroxy acyl CoA thioesterase  C60, encoded by k141_30_48.
- 3 hydroxyoctanoic acid + ATP + CoA => (R)-Hydroxyoctanoyl-CoA + AMP + Diphosphate in the cytosol. R 3 Hydroxyacid Acyl CoA Synthetase  C80, no gene assigned.
- (R)-Hydroxyoctanoyl-CoA + H2O => 3 hydroxyoctanoic acid + CoA + H+ in the cytosol. R hydroxy acyl CoA thioesterase  C80, encoded by k141_30_48.
- 3 Hydroxy 4 acetylthiobutanoic acid + ATP + CoA => 3 Hydroxy 4 acetylthiobutanyl CoA + AMP + Diphosphate in the cytosol. R 3 Hydroxyacid Acyl CoA Synthetase  Acetylthio C40, no gene assigned.
- 3 Hydroxy 4 acetylthiobutanyl CoA + H2O => 3 Hydroxy 4 acetylthiobutanoic acid + CoA + H+ in the cytosol. R hydroxy acetylthio acyl CoA thioesterase  Acetylthio C40, encoded by k141_30_48.

Subsystem: PHAs Metabolism